MetaCyc:superoxide radicals degradation in an organism or community that the file does not name
Subsystem of Model Exported from COBRA Toolbox (emilpaulitz/PCM), a genome-scale metabolic model of an organism or community that the file does not name. It holds 3 reactions and 1 gene.

reaction | equation | compartment | EC | gene rule | PMID
R00009: hydrogen-peroxide:hydrogen-peroxide oxidoreductase | 2 Hydrogen peroxide + 0.448643 prot_standard => 2 H2O, water + O2, oxygen | chloroplast | 1.11.1.21, 1.11.1.6 | - | -
R00275_REV: superoxide:superoxide oxidoreductase (reversible) | O2, oxygen + Hydrogen peroxide + 5.09417e-05 prot_G00615 => 2 H+, proton + 2 Superoxide | chloroplast | 1.15.1.1 | ATCol_0_2G33240 | -
R00275: superoxide:superoxide oxidoreductase | 2 H+, proton + 2 Superoxide + 5.09417e-05 prot_G00615 => O2, oxygen + Hydrogen peroxide | chloroplast | 1.15.1.1 | ATCol_0_2G33240 | -